pyrimidine deoxyribonucleotides de novo biosynthesis II in an organism or community that the file does not name
Subsystem of Rectum.out.p_ctg.gfa.seq.fa.len.circular.fa.090 (ParkinsonLab/ChickenGIT_modeling), a genome-scale metabolic model of an organism or community that the file does not name. It holds 6 reactions and 3 genes.

1. 5,10-Methylenetetrahydrofolate:dUMP C-methyltransferase, EC 2.1.1.45
   5-10-Methylenetetrahydrofolate + dUMP -> dTMP + Dihydrofolate  (cytosol)
   Genes: Rectum_out_p_ctg_gfa_seq_fa_len_circular_1174079_1173264

2. TMDSf, EC 2.1.1.45
   5-10-Methylenetetrahydrofolate + dUMP + FMNH2 <-> H+ + Tetrahydrofolate + dTMP + FMN  (cytosol)
   Genes: Rectum_out_p_ctg_gfa_seq_fa_len_circular_1174079_1173264

3. Anaerobic Adenosine desoxribonucleotide-triphosphate reductase, EC 1.1.98.6
   H+ + ATP + Formate -> H2O + CO2 + dATP  (cytosol)
   Genes: Rectum_out_p_ctg_gfa_seq_fa_len_circular_368593_370488 or Rectum_out_p_ctg_gfa_seq_fa_len_circular_370779_373037

4. Anaerobic Cytosine desoxribonucleotide-triphosphate reductase, EC 1.1.98.6
   H+ + Formate + CTP -> H2O + CO2 + dCTP  (cytosol)
   Genes: Rectum_out_p_ctg_gfa_seq_fa_len_circular_368593_370488 or Rectum_out_p_ctg_gfa_seq_fa_len_circular_370779_373037

5. Anaerobic Guanine desoxribonucleotide-triphosphate reductase, EC 1.1.98.6
   H+ + Formate + GTP -> H2O + CO2 + dGTP  (cytosol)
   Genes: Rectum_out_p_ctg_gfa_seq_fa_len_circular_368593_370488 or Rectum_out_p_ctg_gfa_seq_fa_len_circular_370779_373037

6. Anaerobic Uridine desoxribonucleotide-triphosphate reductase, EC 1.1.98.6
   H+ + Formate + UTP -> H2O + CO2 + dUTP  (cytosol)
   Genes: Rectum_out_p_ctg_gfa_seq_fa_len_circular_368593_370488 or Rectum_out_p_ctg_gfa_seq_fa_len_circular_370779_373037

Genes: Rectum_out_p_ctg_gfa_seq_fa_len_circular_1174079_1173264, Rectum_out_p_ctg_gfa_seq_fa_len_circular_368593_370488, Rectum_out_p_ctg_gfa_seq_fa_len_circular_370779_373037